One subsystem of 498718.3 (emmamglass/ProbioticsAndWomensHealth), a genome-scale metabolic model of Slackia equolifaciens: 3 reactions and 4 genes.
The model file names no subsystems; reactions are grouped by the subsystem or pathway that their identifiers have in BiGG, VMH, KEGG or MetaCyc, so a group may be only a fragment of its pathway.
Gene identifiers with a prefix, such as shi:Shel_08860, appear to be sequence matches in KEGG and can belong to other species.

1. UDP-N-acetylmuramate:L-alanine ligase (ADP-forming), EC 6.3.2.8
   ATP + L-Alanine + UDP-MurNAc => UDP-N-acetylmuramoyl-L-alanine + ADP + Phosphate + H+  (cytosol)
   Genes: shi:Shel_08860 or mthm:FZP57_04300

2. UDP-N-acetylmuramoyl-L-alanine:D-glutamate ligase(ADP-forming), EC 6.3.2.9
   D-Glutamate + UDP-N-acetylmuramoyl-L-alanine + ATP => UDP-N-acetylmuramoyl-L-alanyl-D-glutamate + ADP + Phosphate + H+  (cytosol)
   Genes: shi:Shel_08830

3. Glutamate Racemase, EC 5.1.1.3
   L-Glutamate <=> D-Glutamate  (cytosol)
   Genes: shi:Shel_09110

Subsystem: D-Glutamine and D-glutamate metabolism